EMBL GEMs Helicobacter macacae MIT 99 5501: Reactions with no subsystem
Organism: Helicobacter macacae MIT 99 5501
5 reactions and 2 genes.

1. Alcohol dehydrogenase (ethanol, NADP) (ALCD2yi), EC 1.1.1.71
   Acetaldehyde + H+ + NADPH => Ethanol + NADP+  (cytosol)
   Genes: WP_034561933.1

2. KDOCT, EC 2.7.7.38
   CTP + 3-Deoxy-D-manno-2-octulosonate => CMP-3-deoxy-D-manno-octulosonate + Diphosphate  (cytosol)
   Genes: WP_023927175.1

3. SCYSSL (SCYSSL_1)
   2 Reduced glutathione + S-Sulfo-L-cysteine <=> L-Cysteine + Oxidized glutathione + H+ + Sulfite  (cytosol)

4. Biomass reaction (Growth)
   0.000215957 10-Formyltetrahydrofolate + 0.497466 L-Alanine + 0.000215957 S-Adenosyl-L-methionine + 0.286451 L-Arginine + 0.233442 L-Asparagine + 0.233442 L-Aspartate + 52.4155 ATP + 0.00504062 Calcium + 0.00504062 Chloride + 0.000557809 CoA + 9.68419e-05 Co2+ + 0.129292 CTP + 0.000686609 Cu2+ + 0.0886878 L-Cysteine + 0.0253397 DATP + 0.0261638 DCTP + 0.0261638 DGTP + 0.0253397 DTTP + 0.000215957 FAD + 0.00650293 Fe2+ + 0.00756142 Fe3+ + 0.254849 L-Glutamine + 0.254849 L-Glutamate + 0.59329 Glycine + 0.208303 GTP + 47.0666 H2O + 0.0917461 L-Histidine + 0.281354 L-Isoleucine + 0.189029 Potassium + 0.436303 L-Leucine + 0.332324 L-Lysine + 0.148832 L-Methionine + 0.00840103 Magnesium + 0.000215957 5,10-Methylenetetrahydrofolate + 0.000669178 Mn2+ + 9.68419e-05 Menaquinol 8 + 0.00177318 NAD+ + 0.000432883 NADP+ + 0.179414 L-Phenylalanine + 0.214074 L-Proline + 0.000215957 Pyridoxal 5'-phosphate + 0.000215957 Riboflavin + 0.208977 L-Serine + 0.004201 Sulfate + 0.000215957 5,6,7,8-Tetrahydrofolate + 0.000215957 Thiamine diphosphate + 0.245675 L-Threonine + 0.0550478 L-Tryptophan + 0.133541 L-Tyrosine + 0.0968419 Undecaprenyl-diphospho-N-acetylmuramoyl-(N-acetylglucosamine)-L-ala-D-glu-meso-2,6-diaminopimeloyl-D-ala-D-ala + 0.139553 UTP + 0.409798 L-Valine + 0.000330231 Zinc => 52.2462 ADP + 52.2462 H+ + 52.242 Phosphate + 0.749462 Diphosphate  (cytosol)

5. Succinyldiaminopimelate transaminase (SDPTAi), EC 2.6.1.17
   L-Glutamate + N-Succinyl-2-L-amino-6-oxoheptanedioate => 2-Oxoglutarate + N-Succinyl-LL-2,6-diaminoheptanedioate  (cytosol)

Genes: WP_034561933.1, WP_023927175.1